AGORA2 Escherichia coli DEC11B: Biotin metabolism
Organism: Escherichia coli DEC11B
19 reactions and 12 genes.

- L-alanine + H+ + Pimeloyl-CoA <=> 8-Amino-7-oxononanoate + CO2 + CoA in the cytosol. 8-amino-7-oxononanoate synthase (EC 2.3.1.47), no gene assigned.
- 8-Amino-7-oxononanoate + S-Adenosyl-L-methionine <=> S-Adenosyl-4-methylthio-2-oxobutanoate + 7,8-Diaminononanoate in the cytosol. adenosylmethionine-8-amino-7-oxononanoate transaminase (EC 2.6.1.62), encoded by 868187.3.794.peg.
- ATP + CO2 + 7,8-Diaminononanoate => ADP + Dethiobiotin + 3 H+ + phosphate in the cytosol. dethiobiotin synthase (EC 6.3.3.3), encoded by 868187.3.1885.peg or 868187.3.798.peg.
- S-Adenosyl-L-methionine + Dethiobiotin + Sulfur => Biotin + 5-Deoxyadenosine + H+ + L-methionine in the cytosol. Biotin synthase (EC 2.8.1.6), encoded by 868187.3.795.peg.
- Biotin amide + H2O <=> Biotin + Ammonium in the cytosol. Biotin-amide amidohydrolase, encoded by WP_001298964.1 or BD59_RS02945.
- d-biotin d-sulfoxide + H+ + NADH => Biotin + H2O + NAD+ in the cytosol. Biotin sulfoxide reductase (EC 1.-.-.-), encoded by BD59_RS05135.
- d-biotin d-sulfoxide + H+ + NADPH => Biotin + H2O + NADP+ in the cytosol. Biotin sulfoxide reductase (EC 1.-.-.-), encoded by BD59_RS05135.
- Holocarboxylase (biotin covalent bound to Lys residue of apoC) + ATP + Bicarbonate => ADP + Carboxybiotin-carboxyl-carrier protein + H+ + phosphate in the cytosol. biotin-carboxyl-carrier-protein:carbon-dioxide ligase (ADP-forming), encoded by (BD59_RS02855 and BD59_RS06600 and unknown gene and BD59_RS06605) or WP_000815553.1.
- Biocytin + H2O => Biotin + L-lysine in the cytosol. Biotinidase (Biotin) (EC 3.5.1.12), encoded by BD59_RS02945 or WP_001298964.1.
- S-Adenosyl-L-methionine + Malonyl-CoA => S-Adenosyl-L-homocysteine + Malonyl-CoA methyl ester in the cytosol. Malonyl-CoA methyltransferase BioC (EC 2.1.1.197), no gene assigned.
- H+ + Malonyl-[acyl-carrier protein] + Malonyl-CoA methyl ester => 3-ketoglutaryl-ACP methyl ester + CO2 + CoA in the cytosol. Malonyl-CoA condensation catalyzed by FabH, no gene assigned.
- 3-ketoglutaryl-ACP methyl ester + H+ + NADPH => 3-hydroxyglutaryl-ACP methyl ester + NADP+ in the cytosol. 3-ketoacyl-ACP-reductase (FabG), no gene assigned.
- 3-hydroxyglutaryl-ACP methyl ester => Enoylglutaryl-ACP methyl ester + H2O in the cytosol. 3-hydroxyacyl-ACP-dehydratase (FabZ), no gene assigned.
- Enoylglutaryl-ACP methyl ester + H+ + NADPH => Glutaryl-ACP methyl ester + NADP+ in the cytosol. Enoyl-ACP-reductase (FabI), no gene assigned.
- Glutaryl-ACP methyl ester + H+ + Malonyl-[acyl-carrier protein] => 3-ketopimeloyl-ACP methyl ester + acyl carrier protein + CO2 in the cytosol. Glutaryl-ACP condensation catalyzed by FabB or FabF, no gene assigned.
- 3-ketopimeloyl-ACP methyl ester + H+ + NADPH => 3-hydroxypimeloyl-ACP methyl ester + NADP+ in the cytosol. 3-ketoacyl-ACP-reductase (FabG), no gene assigned.
- 3-hydroxypimeloyl-ACP methyl ester => Enoylpimeloyl-ACP methyl ester + H2O in the cytosol. 3-hydroxyacyl-ACP-dehydratase (FabZ), no gene assigned.
- Enoylpimeloyl-ACP methyl ester + H+ + NADPH => NADP+ + Pimeloyl-ACP methyl ester in the cytosol. Enoyl-ACP-reductase (FabI), no gene assigned.
- H2O + Pimeloyl-ACP methyl ester => H+ + methanol + Pimeloyl-ACP in the cytosol. Cleavage of ester from pimeloyl-ACP methyl ester (BioH) (EC 3.1.1.85), encoded by 868187.3.3977_4.peg.

Genes: 868187.3.794.peg, WP_001298964.1, BD59_RS02945, BD59_RS05135, BD59_RS02855, BD59_RS06600, BD59_RS06605, WP_000815553.1, 868187.3.795.peg, 868187.3.1885.peg, 868187.3.798.peg, 868187.3.3977_4.peg